One subsystem of AGORA2 Streptococcus pyogenes MGAS8232, a genome-scale metabolic model of Streptococcus pyogenes MGAS8232, version 2.01: 9 reactions and 10 genes.

- H2O + Lactose 6-phosphate <-> 6-Phospho-D-galactose + D-glucose in the cytosol. 6-phospho-beta-galactosidase (EC 3.2.1.85), no gene assigned.
- H2O + Lactose 6-phosphate <-> 6-Phospho-D-galactose + beta D-glucose in the cytosol. 6-phospho-beta-galactosidase (EC 3.2.1.85), encoded by SPYM18_RS08565.
- 6-Phospho-D-galactose <-> D-Tagatose 6-phosphate in the cytosol. galactose-6-phosphate isomerase (EC 5.3.1.26), encoded by (SPYM18_RS08595 or SPYM18_RS07375) or (SPYM18_RS07370 or SPYM18_RS08590).
- H2O + Lactose -> D-Galactose + D-glucose in the cytosol. b-galactosidase (EC 3.2.1.23), encoded by SPYM18_RS06865.
- ATP + D-Galactose -> ADP + D-galactopyranose 1-phosphate + H+ in the cytosol. Galactokinase (EC 2.7.1.6), no gene assigned.
- D-galactopyranose 1-phosphate + UDPglucose <-> D-Glucose 1-phosphate + UDP-D-galactose(2-) in the cytosol. UDPglucose-Hexose-1-Phosphate Uridylyltransferase (EC 2.7.7.12), no gene assigned.
- D-Glucose 1-phosphate + H+ + UTP <-> Diphosphate + UDPglucose in the cytosol. UTP-Glucose-1-Phosphate Uridylyltransferase (EC 2.7.7.9), encoded by SPYM18_RS09570 or SPYM18_RS01065.
- UDPglucose <-> UDP-D-galactose(2-) in the cytosol. UDPglucose 4-Epimerase (EC 5.1.3.2), no gene assigned.
- D-Tagatose 1,6-biphosphate <-> Dihydroxyacetone phosphate + Glyceraldehyde 3-phosphate in the cytosol. Tagatose-bisphosphate aldolase (EC 4.1.2.40), encoded by SPYM18_RS08580 or SPYM18_RS07360.

Genes: SPYM18_RS08565, SPYM18_RS08595, SPYM18_RS07375, SPYM18_RS07370, SPYM18_RS08590, SPYM18_RS09570, SPYM18_RS01065, SPYM18_RS06865, SPYM18_RS08580, SPYM18_RS07360

Subsystem: Galactose metabolism